SRR22360839_bin.14 (ParkinsonLab/Chicken_microbiome): m-cresol degradation
Organism: an organism or community that the file does not name
5 reactions and 2 genes.

1. Phenylethylalcohol:NAD+ oxidoreductase (rxn01902_c0), EC 1.1.1.1
   NAD + 2-phenylethanol <-> H+ + NADH + alpha-Tolualdehyde  (cytosol)
   Genes: k141_13032_2514_1303

2. 4-Hydroxyphenylethanol:NAD+ oxidoreductase (rxn02996_c0), EC 1.1.1.1
   NAD + Tyrosol <-> H+ + NADH + 4-Hydroxyphenylacetaldehyde  (cytosol)
   Genes: k141_13032_2514_1303

3. p-Methylbenzaldehyde:NADP+ oxidoreductase (rxn03601_c0), EC 1.2.1.28
   H2O + NADP + p-Tolualdehyde <-> 2 H+ + NADPH + Toluate  (cytosol)
   Genes: k141_126325_3345_1930

4. rxn03934 (rxn03934_c0), EC 1.2.1.28
   H2O + NADP + o-Tolualdehyde <-> 2 H+ + NADPH + o-Toluate  (cytosol)
   Genes: k141_126325_3345_1930

5. rxn03935 (rxn03935_c0), EC 1.2.1.28
   H2O + NADP + m-Tolualdehyde <-> 2 H+ + NADPH + m-toluate  (cytosol)
   Genes: k141_126325_3345_1930

Genes: k141_13032_2514_1303, k141_126325_3345_1930